One subsystem of SRR9274808.asm1 (Gibbons-Lab/2021_microbiome_course_data), a genome-scale metabolic model of an organism or community that the file does not name: 41 reactions and 24 genes.
The model file names no subsystems; reactions are grouped by the subsystem or pathway that their identifiers have in BiGG, VMH, KEGG or MetaCyc, so a group may be only a fragment of its pathway.

- (S)-2-Acetolactate → 2-Oxo-3-hydroxyisovalerate in the cytosol. 2-Acetolactate methylmutase, encoded by k141_51_85.
- (R)-2,3-Dihydroxy-3-methylbutanoate + NADP+ ⇌ 2-Oxo-3-hydroxyisovalerate + H+ + NADPH in the cytosol. (R)-2,3-Dihydroxy-3-methylbutanoate:NADP+ oxidoreductase, encoded by k141_51_85.
- 2 methylbutyraldehyde + H2O + NAD+ ⇌ 2 methyl butanoic acid + 2 H+ + NADH in the cytosol. 2 methylbutanal dehydrogenase acid forming, no gene assigned.
- (S)-2-Acetolactate + Thiamine diphosphate ⇌ Hydroxy ethyl Thiamin diphosphate + Pyruvate in the cytosol. Acetolactate synthase (EC 2.2.1.6), encoded by k141_16_36.
- O-Acetyl-L-serine + Reduced thioredoxin + Thiosulfate → Acetate + L-Cysteine + Sulfite + Oxidized thioredoxin + H+ in the cytosol. O3-Acetyl-L-serine acetate-lyase (adding hydrogen sulfide), encoded by k141_44_183.
- 2-Oxoglutarate + L-Cysteine → L-Glutamate + Mercaptopyruvate in the cytosol. Aspartate transaminase, encoded by k141_16_12.
- Ala L glu L + H2O ⇌ L-Alanine + L-Glutamate in the cytosol. Aminopeptidase, encoded by k141_23_144.
- L-Alanine + H2O + NAD+ → H+ + NADH + Ammonium + Pyruvate in the cytosol. L-alanine dehydrogenase (EC 1.4.1.1), encoded by k141_26_73.
- Ala L asp L + H2O ⇌ L-Alanine + L-Aspartate in the cytosol. Aminopeptidase, encoded by k141_23_144.
- H2O + H+ + Met L ala L C8H16N2O3S ⇌ L-Alanine + L-Methionine in the cytosol. Aminopeptidase, encoded by k141_23_144.
- Gly asp L + H2O ⇌ L-Aspartate + Glycine in the cytosol. Aminopeptidase, encoded by k141_23_144.
- L-Aspartate + ATP + L-Citrulline → AMP + N(omega)-(L-Arginino)succinate + Diphosphate + H+ in the cytosol. Argininosuccinate synthase, reversible, encoded by k141_2_135.
- Gly asn L + H2O ⇌ L-Asparagine + Glycine in the cytosol. Aminopeptidase, encoded by k141_23_144.
- Gly glu L + H2O ⇌ L-Glutamate + Glycine in the cytosol. Aminopeptidase, encoded by k141_23_144.
- N2-Acetyl-L-ornithine + L-Glutamate ⇌ N-Acetyl-L-glutamate + Ornithine in the cytosol. Ornithine transacetylase (EC 2.3.1.35), encoded by k141_2_140.
- Carbamoyl phosphate + Ornithine ⇌ L-Citrulline + H+ + Phosphate in the cytosol. Ornithine carbamoyltransferase, encoded by k141_2_137.
- Gly pro L C7H12N2O3 + H2O → Glycine + H+ + L-Proline in the cytosol. Aminopeptidase, encoded by k141_23_144.
- H2O + Proline-histidine-glutamine tripeptide → L-Glutamate + L-Histidine + L-Proline in the cytosol. Aminopeptidase, encoded by k141_23_144.
- H2O + Serine-glutamine-glycine tripeptide → L-Glutamate + Glycine + L-Serine in the cytosol. Aminopeptidase, encoded by k141_23_144.
- 2 ATP + L-Glutamine + H2O + Bicarbonate → 2 ADP + Carbamoyl phosphate + L-Glutamate + 2 H+ + Phosphate in the cytosol. Carbamoyl-phosphate synthase (glutamine-hydrolysing), encoded by k141_44_133 and k141_44_134.
- 5-O-(1-Carboxyvinyl)-3-phosphoshikimate → Chorismate + Phosphate in the cytosol. Chorismate synthase, encoded by k141_26_52.
- O-Acetyl-L-serine + L-Homocysteine → Acetate + L-Cystathionine + H+ in the cytosol. Cystathionine gamma-lyase, encoded by k141_44_182.
- 2-Dehydro-3-deoxy-D-arabino-heptonate 7-phosphate → 3-Dehydroquinate + Phosphate in the cytosol. 3-dehydroquinate synthase, encoded by k141_26_53.
- ATP + L-Homoserine → ADP + O-Phospho-L-homoserine + H+ in the cytosol. Homoserine kinase, encoded by k141_24_1.
- 3-Carboxy-2-hydroxy-4-methylpentanoate + NAD+ → (2S)-2-isopropyl-3-oxosuccinate + H+ + NADH in the cytosol. 3-isopropylmalate dehydrogenase, encoded by k141_8_6.
- (2S)-2-isopropyl-3-oxosuccinate + H+ → 4-Methyl-2-oxopentanoate + CO2 in the cytosol. (2S)-2-isopropyl-3-oxosuccinate decarboxylation (spontaneous), no gene assigned.
- L-Histidinol + NAD+ → H+ + L-Histidinal + NADH in the cytosol. L-Histidinol NAD oxidoreductase, encoded by k141_23_193.
- H2O + L-Histidinal + NAD+ → 2 H+ + L-Histidine + NADH in the cytosol. L-Histidinal NAD oxidoreductase, encoded by k141_23_193.
- S-Adenosyl-L-homocysteine + H+ + 5 Methyltetrahydropteroyltri L glutamate C25H36N8O12 ⇌ S-Adenosyl-L-methionine + Tetrahydropteroyltri L glutamate C24H34N8O12 in the cytosol. 5-methyltetrahydropteroyltriglutamate methyltransferase, encoded by k141_26_107.
- Glyceraldehyde 3-phosphate + L-Glutamine + Alpha-D-Ribose 5-phosphate → L-Glutamate + 3 H2O + H+ + Phosphate + Pyridoxal 5'-phosphate in the cytosol. Pyridoxal-5-phosphate synthase, encoded by k141_24_10 and k141_24_9.
- Glyceraldehyde 3-phosphate + L-Glutamine + D-Ribulose 5-phosphate → L-Glutamate + 3 H2O + H+ + Phosphate + Pyridoxal 5'-phosphate in the cytosol. Pyridoxal-5-phosphate synthase, encoded by k141_24_10 and k141_24_9.
- H2O + 1-(5-Phosphoribosyl)-ATP → Diphosphate + 1-(5-Phosphoribosyl)-AMP + H+ in the cytosol. Phosphoribosyl-ATP pyrophosphatase, encoded by k141_26_144.
- 2-Methylbutanoyl-CoA + Phosphate → 2 methylbutanoyl p + CoA in the cytosol. 2 oxobutanoyl coa phosphotransacetylation, encoded by k141_26_35.
- 2 methylbutanoyl p + ADP → 2 methyl butanoic acid + ATP in the cytosol. 2 methylbutanoyl p acyl kinase, encoded by k141_26_36.
- Isovaleryl-CoA + Phosphate → CoA + Isovaleryl phosphate in the cytosol. Isovaleryl coa phosphotransacetylation, encoded by k141_26_35.
- ADP + Isovaleryl phosphate → 3 methylbutanoic acid + ATP in the cytosol. Isovaleryl p acyl kinase, encoded by k141_26_36.
- Isobutyryl-CoA + Phosphate → CoA + Isobutyryl phosphate in the cytosol. Isobutyryl phosphotransacetylase, encoded by k141_26_35.
- ADP + Isobutyryl phosphate → 2 methylpropanoic acid + ATP in the cytosol. Isobutyryl p acyl kinase, encoded by k141_26_36.
- 2 methylpropanoic acid [cytosol] + H+ [cytosol] ⇌ 2 methylpropanoic acid [extracellular space] + H+ [extracellular space]. 2 methylpropanoic acid transport H symport, no gene assigned.
- H2O + L-Threonine O-3-phosphate ⇌ Phosphate + L-Threonine in the cytosol. Phospho-threonine phosphatase, encoded by k141_51_51.
- O2 + Phenylpyruvate → Benzaldehyde + H+ + Oxalate in the cytosol. Phenylpyruvate oxidation chemical, no gene assigned.

Genes: k141_51_85, k141_26_36, k141_16_36, k141_44_183, k141_26_73, k141_23_144, k141_2_135, k141_16_12, k141_44_133, k141_44_134, k141_26_52, k141_44_182, k141_26_53, k141_24_1, k141_8_6, k141_23_193, k141_26_107, k141_2_137, k141_2_140, k141_24_10, k141_24_9, k141_26_144, k141_26_35, k141_51_51

Subsystem: Amino Acid Metabolism